One subsystem of AGORA2 Staphylococcus aureus subsp aureus USA300 TCH959, a genome-scale metabolic model of Staphylococcus aureus subsp aureus USA300 TCH959, version 2.01: 3 reactions and 2 genes.

reaction | equation | compartment | EC | gene rule | PMID
6, 7-Dihydropteridine Reductase | 6,7-dihydrobiopterin + proton + Nicotinamide adenine dinucleotide - reduced → Nicotinamide adenine dinucleotide + 5,6,7,8-tetrahydrobiopterin | cytosol | 1.5.1.34 | HMPREF0776_RS09095 | -
GTP Cyclohydrolase I | GTP + Water → 7,8-dihydroneopterin 3-triphosphate(4-) + Formate + proton | cytosol | 3.5.4.16 | HMPREF0776_RS00360 | -
NADPH:6, 7-Dihydropteridine Oxidoreductase Ec:1.5.1.34 | 6,7-dihydrobiopterin + proton + Nicotinamide adenine dinucleotide phosphate - reduced → Nicotinamide adenine dinucleotide phosphate + 5,6,7,8-tetrahydrobiopterin | cytosol | - | HMPREF0776_RS09095 | -

Genes: HMPREF0776_RS09095, HMPREF0776_RS00360

Subsystem: Tetrahydrobiopterin metabolism